Histidine metabolism in Mycobacterium intermedium
Subsystem of 28445.10 (emmamglass/ProbioticsAndWomensHealth), a genome-scale metabolic model of Mycobacterium intermedium. It holds 14 reactions and 38 genes.
The model file names no subsystems; reactions are grouped by the subsystem or pathway that their identifiers have in BiGG, VMH, KEGG or MetaCyc, so a group may be only a fragment of its pathway.
The model names genes by KEGG entries, such as moy:CVS54_00300. These are probably homologs, not this organism's own genes.

1. 4-imidazolone-5-propanoate amidohydrolase, EC 3.5.2.7
   4-Imidazolone-5-propanoate + H2O → N-Formimino-L-glutamate  (cytosol)
   Genes: moy:CVS54_00300 or cmv:CMUST_08160

2. Imidazole acetaldehyde:NAD+ oxidoreductase, EC 1.2.1.3
   Imidazole acetaldehyde + H2O + NAD ⇌ 4-Imidazoleacetate + NADH + 2 H+  (cytosol)
   Genes: mll:B1R94_13695 or mgo:AFA91_08340 or mav:MAV_1275 or cgd:CR3_4330 or mmi:MMAR_0472 or mfj:MFLOJ_55470 or mpa:MAP_1658 or mkn:MKAN_11260 or mmal:CKJ54_08205 or mvq:MYVA_1795 or mkn:MKAN_05790 or mhad:B586_01640 or mit:OCO_12500 or mchi:AN480_20955

3. Phosphoribosyladenosine Triphosphate:Pyrophosphate Phosphoribosyltransferase, EC 2.4.2.17
   ATP + PRPP → PPi + H+ + Phosphoribosyl-ATP  (cytosol)
   Genes: mkn:MKAN_02295

4. Phosphoribosyl-Atp Pyrophosphatase, EC 3.6.1.31
   Phosphoribosyl-ATP + H2O → Phosphoribosyl-AMP + PPi + 2 H+  (cytosol)
   Genes: mxe:MYXE_23140

5. 1-(5-phospho-D-ribosyl)-AMP 1,6-hydrolase, EC 3.5.4.19
   H2O + Phosphoribosyl-AMP ⇌ phosphoribosylformiminoaicar-phosphate  (cytosol)
   Genes: mtu:Rv1606

6. 1-(5-Phosphoribosyl)-5-[(5-Phosphoribosylamino)Methylideneamino]Imidazole-4-Carboxamide Ketol-Isomerase, EC 5.3.1.16
   phosphoribosylformiminoaicar-phosphate ⇌ phosphoribulosylformimino-AICAR-phosphate  (cytosol)
   Genes: dau:Daud_1623

7. GLUTAMIDOTRANS-RXN, EC 2.4.2.-, 4.1.3.-, 4.3.2.10
   L-Glutamine + phosphoribulosylformimino-AICAR-phosphate → D-erythro-imidazol-glycerol-phosphate + L-Glutamate + H+ + AICAR  (cytosol)
   Genes: mfj:MFLOJ_09950 or mcz:BN45_40073

8. 5-Amino-2-oxopentanoate:2-oxoglutarate aminotransferase, EC 2.6.1.9
   imidazole acetol-phosphate + L-Glutamate ⇌ L-histidinol-phosphate + 2-Oxoglutarate  (cytosol)
   Genes: mli:MULP_03541 or mhad:B586_18525 or mmae:MMARE11_23190 or kit:CFP65_3905 or mtu:Rv3772

9. HISTIDPHOS-RXN, EC 3.1.3.15
   H2O + L-histidinol-phosphate → L-Histidinol + Phosphate  (cytosol)
   Genes: pary:A4V02_02875 or mkn:MKAN_22365

10. Histidinol dehydrogenase, EC 1.1.1.23
   NAD + L-Histidinol ⇌ NADH + H+ + L-Histidinal  (cytosol)
   Genes: mkn:MKAN_27845

11. Histidinal dehydrogenase, EC 1.1.1.23
   L-Histidinal + H2O + NAD ⇌ NADH + 2 H+ + L-Histidine  (cytosol)
   Genes: mkn:MKAN_27845

12. S-adenosyl-L-methionine:L-histidine Nalpha-methyltransferase, EC 2.1.1.44
   L-Histidine + 3 S-Adenosyl-L-methionine ⇌ Hercynine + 3 S-Adenosyl-homocysteine + 3 H+  (cytosol)
   Genes: alo:CRK56189 or mhad:B586_03755 or scl:sce7073

13. D-erythro-1-(Imidazol-4-yl)glycerol 3-phosphate hydro-lyase, EC 4.2.1.19
   D-erythro-imidazol-glycerol-phosphate → H2O + imidazole acetol-phosphate  (cytosol)
   Genes: mtuc:J113_11130

14. N-Methylhistamine:Oxygen Oxidoreductase (Deaminating) (Copper-Containing), EC 1.4.3.4
   3-Methylhistamine + H2O + O2 → Methylimidazoleacetaldehyde + NH3 + H2O2  (cytosol)
   Genes: mche:BB28_01660 or mia:OCU_11590 or mcx:BN42_41214 or mtuc:J113_22075

Genes: dau:Daud_1623, moy:CVS54_00300, cmv:CMUST_08160, mxe:MYXE_23140, alo:CRK56189, mhad:B586_03755, scl:sce7073, mll:B1R94_13695, mgo:AFA91_08340, mav:MAV_1275, cgd:CR3_4330, mmi:MMAR_0472, mfj:MFLOJ_55470, mpa:MAP_1658, mkn:MKAN_11260, mmal:CKJ54_08205, mvq:MYVA_1795, mkn:MKAN_05790, mhad:B586_01640, mit:OCO_12500, mchi:AN480_20955, mkn:MKAN_02295, mli:MULP_03541, mhad:B586_18525, mmae:MMARE11_23190, kit:CFP65_3905, mtu:Rv3772, mfj:MFLOJ_09950, mcz:BN45_40073, mche:BB28_01660, mia:OCU_11590, mcx:BN42_41214, mtuc:J113_22075, pary:A4V02_02875, mkn:MKAN_22365, mtu:Rv1606, mkn:MKAN_27845, mtuc:J113_11130